Pathway: beta-Lactam resistance - Campylobacter jejuni subsp. jejuni R14
KEGG pathway cjer01501
Organism: Campylobacter jejuni subsp. jejuni R14 (Prokaryotes > Bacteria > Campylobacterota > Campylobacter)
Projected from a reference pathway through KEGG orthologs, so not all of it need apply to this organism.
Class: Human Diseases > Drug resistance: antimicrobial

Interactions and regulation (reference wiring, genes placed by orthology)
- beta-Lactam antibiotics inhibits H730_03430 [mrcA], H730_04140 [mrdA], H730_03500 [ftsI] and the complex of H730_02390 [acrB]/H730_06135 [acrB] + H730_02395 [acrA]/H730_06130 [acrA] + H730_06125 [tolC]/H730_02385 [oprM].

Genes
- H730_02395: RND efflux system, membrane fusion protein CmeA [K03585]
- H730_06130: Membrane fusion protein of RND family multidrug efflux pump [K03585]
- H730_02390: RND efflux system, inner membrane transporter CmeB [K18138]
- H730_06135: RND pump protein [K18138]
- H730_02385: RND efflux system, outer membrane lipoprotein CmeC [K18139]
- H730_06125: multidrug efflux system outer membrane protein [K12340]
- H730_03430: Multimodular transpeptidase-transglycosylase [K05366; EC 2.4.99.28, 3.4.16.4]
- H730_04140: penicillin-binding protein 2 [K05515; EC 3.4.16.4]
- H730_03500: penicillin-binding protein [K03587; EC 3.4.16.4]
